One subsystem of SRR9206423.asm1 (Gibbons-Lab/2021_microbiome_course_data), a genome-scale metabolic model of an organism or community that the file does not name: 18 reactions and 12 genes.
The model file names no subsystems; reactions are grouped by the subsystem or pathway that their identifiers have in BiGG, VMH, KEGG or MetaCyc, so a group may be only a fragment of its pathway.

- Acetyl-CoA + H2O + 2,3,4,5-Tetrahydrodipicolinate <-> N Acetyl L 2 amino 6 oxopimelate + Coenzyme A in the cytosol. Tetrahydrodipicolinate acetyltransferase (EC 2.3.1.-, 2.3.1.89), no gene assigned.
- N Acetyl L 2 amino 6 oxopimelate + L-Glutamate -> N6 Acetyl LL 2 6 diaminopimelate + 2-Oxoglutarate in the cytosol. Acetyl L L diaminopimelate aminotransferase, encoded by k141_16_11.
- N6 Acetyl LL 2 6 diaminopimelate + H2O <-> LL-2,6-Diaminoheptanedioate + Acetate in the cytosol. N6 acetyl LL 2 6 diaminoheptanedioate amidohydrolase, no gene assigned.
- L-Glutamate + 3-(Imidazol-4-yl)-2-oxopropyl phosphate <-> 2-Oxoglutarate + L-Histidinol phosphate in the cytosol. Histidinol phosphate transaminase (EC 2.6.1.9), encoded by k141_79_62.
- (R)-2,3-Dihydroxy-3-methylpentanoate -> R 2 Oxo 3 methylpentanoate + H2O in the cytosol. Dihydroxy acid dehydratase  2 3 dihydroxy 3 methylpentanoate, encoded by k141_137_244.
- H2O + L-Isoleucine + Nicotinamide adenine dinucleotide <-> R 2 Oxo 3 methylpentanoate + H+ + Nicotinamide adenine dinucleotide - reduced + Ammonium in the cytosol. Isoleucine dehydrogenase (EC 1.4.1.20, 1.4.1.9), no gene assigned.
- L-Glutamine + 5-[(5-phospho-1-deoxyribulos-1-ylamino)methylideneamino]-1-(5-phosphoribosyl)imidazole-4-carboxamide -> 5-Amino-1-(5-Phospho-D-ribosyl)imidazole-4-carboxamide + D-erythro-1-(Imidazol-4-yl)glycerol 3-phosphate + L-Glutamate + H+ in the cytosol. Imidazole glycerol 3 phosphate synthase (EC 2.4.2.-, 4.1.3.-), encoded by k141_43_133 or (k141_43_131 and k141_43_133).
- D-erythro-1-(Imidazol-4-yl)glycerol 3-phosphate -> H2O + 3-(Imidazol-4-yl)-2-oxopropyl phosphate in the cytosol. Imidazoleglycerol phosphate dehydratase (EC 4.2.1.19), encoded by k141_79_61.
- 4-Imidazolone-5-propanoate + H2O -> N-Formimidoyl-L-glutamate in the cytosol. Imidazolonepropionase (EC 3.5.2.7), encoded by k141_95_17.
- L Methionine S oxide + Reduced thioredoxin -> H2O + L-Methionine + Oxidized thioredoxin in the cytosol. L methionine S oxide reductase  trdrd (EC 1.8.4.13, 1.8.4.14), encoded by k141_67_50.
- Hydrogen peroxide + L-Methionine -> H2O + L methionine R oxide in the cytosol. L methionine R oxide  H2O2, encoded by k141_67_50.
- L methionine R oxide + Reduced thioredoxin -> H2O + L-Methionine + Oxidized thioredoxin in the cytosol. L methionine R oxide reductase  trdrd, encoded by k141_67_50.
- H2O + 1-(5-Phosphoribosyl)-AMP -> 1-(5-Phosphoribosyl)-5-[(5-phosphoribosylamino)methylideneamino]imidazole-4-carboxamide in the cytosol. Phosphoribosyl AMP cyclohydrolase (EC 3.5.4.19), encoded by k141_43_134.
- H2O + S-Ribosyl-L-homocysteine -> L-Homocysteine + D-Ribose in the cytosol. 5 deoxyribos 5 ylhomocysteinase (EC 4.4.1.21), no gene assigned.
- L-Cysteate + H+ -> CO2 + Taurine in the cytosol. Sulfinoalanine decarboxylase (EC 4.1.1.15, 4.1.1.29), no gene assigned.
- Methanethiol + O-Succinyl-L-homoserine -> H+ + L-Methionine + Succinate in the cytosol. O succinylhomoserine lyase  methanethiol (EC 4.2.99.9), encoded by k141_102_29.
- L-Cysteine + H2O -> Hydrogen sulfide + Ammonium + Pyruvate in the cytosol. Tryptophanase  L cysteine (EC 4.4.1.1, 4.4.1.28, 4.4.1.8), encoded by k141_14_22.
- 2-keto-4-methylthiobutyrate + L-Aspartate -> L-Methionine + Oxaloacetate in the cytosol. 2 keto 4 methylthiobutyrate transamination, encoded by k141_52_21.

Subsystem: Amino acids and related molecules